One subsystem of Generated by homology with MetaCyc database (JunGeng/Microbiota-D3), a genome-scale metabolic model of Bacteroides caccae: 3 reactions and 3 genes.

- (7,8-dihydropterin-6-yl)methyl diphosphate + 4-aminobenzoate => 7,8-dihydropteroate + diphosphate in the system. (2-amino-4-hydroxy-7,8-dihydropteridin-6-yl)methyl-diphosphate:4-aminobenzoate 2-amino-4-hydroxydihydropteridine-6-methenyltransferase;dihydropteroate synthase (EC 2.5.1.15), encoded by WP_032838442.1.
- 7,8-dihydropteroate + ATP + L-glutamate => ADP + 7,8-dihydrofolate monoglutamate + H+ + phosphate in the system. dihydrofolate synthetase;folylpolyglutamate synthase (EC 6.3.2.12), encoded by WP_005678165.1.
- DIHYDROFOLATE-GLU-N + NADPH + H+ => NADP+ + H4PteGlun in the system. dihydrofolate reductase (EC 1.5.1.3), encoded by WP_005682757.1.

Subsystem: tetrahydrofolate biosynthesis